De Novo Triacylglycerol Biosynthesis TG(20:0/20:3(8Z,11Z,14Z)/18:3(9Z,12Z,15Z)) (SMP0159726)

Organism: Bos taurus
Category: Metabolite Pathway / Metabolic
Propagated by homology from SMP0033831

Summary
A triglyceride (TG, triacylglycerol, TAG, or triacylglyceride) is an ester derived from glycerol and three fatty acids. Triglycerides are the main constituents of body fat in humans and other animals, as well as vegetable fat. They are also present in the blood to enable the bidirectional transference of adipose fat and blood glucose from the liver, and are a major component of human skin oils. (Wikipedia) De novo biosynthesis of triglycerides is also known as the phosphatidic acid pathway, and it is mainly associated with the liver and adipose tissue. All membrane-localized enzymes are coloured dark green in the image. First, dihydroxyacetone phosphate (or glycerone phosphate) from glycolysis is used by the cytosolic enzyme glycerol-3-phosphate dehydrogenase [NAD(+)] to synthesize sn-glycerol 3-phosphate. Second, the mitochondrial outer membrane enzyme glycerol-3-phosphate acyltransferase esterifies an acyl-group to the sn-1 position of sn-glycerol 3-phosphate to form 1-acyl-sn-glycerol 3-phosphate (lysophosphatidic acid or LPA). The next three steps are localized to the endoplasmic reticulum membrane. The enzyme 1-acyl-sn-glycerol-3-phosphate acyltransferase converts LPA into phosphatidic acid (1,2-diacyl-sn-glycerol 3-phosphate) by esterifying an acyl-group to the sn-2 position of the glycerol backbone. Next, magnesium-dependent phosphatidate phosphatase catalyzes the conversion of phosphatidic acid into diacylglycerol. Last, the enzyme diacylglycerol O-acyltransferase synthesizes triacylglycerol from diacylglycerol and a fatty acyl-CoA.

Proteins
Glycerol-3-phosphate dehydrogenase [NAD(+)], cytoplasmic (GPD1, Q5EA88)

Metabolites
Coenzyme A; DG(20:0/20:3(8Z,11Z,14Z)/0:0); Dihomo-γ-Linolenoyl-CoA; Dihydroxyacetone phosphate; Eicosanoyl-CoA; Glycerol 3-phosphate; Hydrogen Ion; LysoPA(20:0/0:0); NAD; NADH; PA(20:0/20:3(8Z,11Z,14Z)); Phosphate; TG(20:0/20:3(8Z,11Z,14Z)/18:3(9Z,12Z,15Z)); Water; α-Linolenoyl-CoA

Reactions among these elements
1. Dihydroxyacetone phosphate + NADH => Glycerol 3-phosphate + NAD; catalyst: Glycerol-3-phosphate dehydrogenase [NAD(+)], cytoplasmic (GPD1)
2. Eicosanoyl-CoA + Glycerol 3-phosphate => Coenzyme A + LysoPA(20:0/0:0); catalyst: Glycerol-3-phosphate acyltransferase (GNPAT)
3. LysoPA(20:0/0:0) + Dihomo-γ-Linolenoyl-CoA => Coenzyme A + PA(20:0/20:3(8Z,11Z,14Z)); catalyst: 1-Acyl-sn-glycerol-3-phosphate acyltransferase (AGPAT1)
4. PA(20:0/20:3(8Z,11Z,14Z)) + Water => DG(20:0/20:3(8Z,11Z,14Z)/0:0) + Phosphate; catalyst: Phosphatidate phosphatase
5. DG(20:0/20:3(8Z,11Z,14Z)/0:0) + α-Linolenoyl-CoA => TG(20:0/20:3(8Z,11Z,14Z)/18:3(9Z,12Z,15Z)) + Coenzyme A; catalyst: Diacylglycerol O-acyltransferase

References
PMID 16305752, PMID 16276094, PMID 11860120, PMID 19393038, PMID 11827942, PMID 12077321